Pathway: Nitrogen metabolism - Dokdonia sp. MED134
KEGG pathway dok00910
Organism: Dokdonia sp. MED134 (Prokaryotes > Bacteria > Bacteroidota > Dokdonia)
Projected from a reference pathway through KEGG orthologs, so not all of it need apply to this organism.
Class: Metabolism > Energy metabolism

## Reactions
- Ammonia => L-Glutamine. ATP + L-Glutamate + Ammonia <=> ADP + Orthophosphate + L-Glutamine (R00253, EC 6.3.1.2). Catalysed by glutamine synthetase: glnA (MED134_03484), MED134_03489.
- L-Glutamate <=> Ammonia. L-Glutamate + NADP+ + H2O <=> 2-Oxoglutarate + Ammonia + NADPH + H+ (R00248, EC 1.4.1.13, 1.4.1.4). Catalysed by glutamate dehydrogenase (NADP+): gdhA (MED134_09951); glutamate synthase (NADPH) large chain: gltS3 (MED134_13936); glutamate synthase (NADPH) small chain: gltD (MED134_13941).
- L-Glutamine => L-Glutamate. 2 L-Glutamate + NADP+ <=> L-Glutamine + 2-Oxoglutarate + NADPH + H+ (R00114, EC 1.4.1.13). Catalysed by glutamate synthase (NADPH) large chain: gltS3; glutamate synthase (NADPH) small chain: gltD.
- CO2 => HCO3-. HCO3- + H+ <=> CO2 + H2O (R10092, EC 4.2.1.1). Catalysed by carbonic anhydrase: MED134_10056.
- 2-Nitropropane => Nitrite. Ethylnitronate + Oxygen + Reduced FMN <=> Acetaldehyde + Nitrite + FMN + H2O (R00025, EC 1.13.12.16). Catalysed by nitronate monooxygenase: MED134_09481.
- Nitrile => Ammonia. Nitrile + 2 H2O <=> Carboxylate + Ammonia (R00540, EC 3.5.5.1). Catalysed by nitrilase: MED134_11230.
